Diaphorobacter-nitroreducens (paromita98/RECONSTRUCTION-OF-GENOME-SCALE-METABOLIC-MODEL): ethylene biosynthesis III (microbes)
Organism: Diaphorobacter nitroreducens
3 reactions and 2 genes.

1. Fe2+:NAD+ oxidoreductase, EC 1.16.1.7
   2 fe3 + NADH => H+ + 2 Fe2+ + NAD  (cytosol)

2. Superoxide:superoxide oxidoreductase, EC 1.15.1.1
   2 H+ + 2 O2- => H2O2 + O2  (cytosol)
   Genes: NZ_CP016278_1_1382917_1382339

3. L-methionine:2-oxo-acid aminotransferase, EC 2.6.1.88
   L-Methionine + 2-Oxo acid <=> H+ + 4-methylthio 2-oxobutyrate + L-Amino acid  (cytosol)
   Genes: NZ_CP016278_1_1212883_1214010